A KEGG organism pathway
Organism: Streptococcus agalactiae 2603 (serotype V) (Prokaryotes > Bacteria > Bacilli > Streptococcus)
Projected from a reference pathway through KEGG orthologs, so not all of it need apply to this organism.

Reactions
* Hydrogen sulfide => L-Cysteine. O-Acetyl-L-serine + Hydrogen sulfide <=> L-Cysteine + Acetate (R00897, EC 2.5.1.47). Catalysed by cysteine synthase: cysK (SAG0334).

This pathway is Sulfur cycle - Streptococcus agalactiae 2603 (serotype V).
KEGG pathway sag01320
Class: Pathway map

Sulfur is one of the six most common chemical elements CHNOPS that constitute living organisms. This map shows a biogeochemical cycle of sulfur compounds and how different microorganisms are responsible for chemical transformations under different environments including atmospheric, hydrospheric and lithospheric environments. Details of chemical reactions and responsible enzymes are shown in map00920 for Sulfur metabolism. Here chemical transformations are represented by KEGG modules, including sulfur reduction from elemental sulfur to hydrogen sulfide by sulfur-reducing bacteria and archaea, sulfide oxidation from hydrogen sulfide to elemental sulfur by sulfur-oxidizing phototrophs, sulfur oxidataion from thiosulfate to sulfate by sulfur-oxidizing chemotrophs, dissimilatory sulfate reduction by sulfate-reducing bacteria and archaea, and assimilatory sulfate reduction by both prokaryotes and eukaryotes excluding animals.

Modules complete in this genome
* Cysteine biosynthesis, serine => cysteine (M00021)
